Glycerolipid metabolism in Pseudomonas putida KT2440
Subsystem of Pseudomonas putida KT2440 SEED model (ModelSEED/ProjectNotebooks), a genome-scale metabolic model of Pseudomonas putida KT2440. It holds 3 reactions and 1 gene.
The model file names no subsystems; reactions are grouped by the subsystem or pathway that their identifiers have in BiGG, VMH, KEGG or MetaCyc, so a group may be only a fragment of its pathway.

- NAD + Glycerol ⇌ NADH + H+ + D-Glyceraldehyde in the cytosol. Glycerol:NAD+ oxidoreductase (EC 1.1.1.1), encoded by unknown gene.
- H2O + NAD + D-Glyceraldehyde ⇌ NADH + 2 H+ + Glycerate in the cytosol. D-Glyceraldehyde:NAD+ oxidoreductase (EC 1.2.1.3), encoded by unknown gene.
- ATP + Glycerol → ADP + Glycerol-3-phosphate in the cytosol. ATP:glycerol 3-phosphotransferase (EC 2.7.1.30), encoded by peg.1066.